Pyrimidine metabolism in Ruthenibacterium lactatiformans (metagenomic species pangenome msp_0172)
Subsystem of Gut microbiome atlas model msp_0172, a genome-scale metabolic model of Ruthenibacterium lactatiformans (metagenomic species pangenome msp_0172). It holds 44 reactions.
The model file names no subsystems; reactions are grouped by the subsystem or pathway that their identifiers have in BiGG, VMH, KEGG or MetaCyc, so a group may be only a fragment of its pathway.

- ATP + CMP <=> ADP + CDP in the cytosol. ATP:CMP phosphotransferase (EC 2.7.4.14), no gene assigned.
- H2O + 2 ATP + L-Glutamine + H2CO3 => 2 ADP + Phosphate + L-Glutamate + H+ + Carbamoylphosphate in the cytosol. Carbon-dioxide:L-glutamine amido-ligase (ADP-forming, (EC 6.3.5.5), no gene assigned.
- L-Aspartate + Carbamoylphosphate => Phosphate + 2 H+ + N-Carbamoyl-L-aspartate in the cytosol. Carbamoyl-phosphate:L-aspartate carbamoyltransferase (EC 2.1.3.2), no gene assigned.
- H2O + S-Dihydroorotate <=> H+ + N-Carbamoyl-L-aspartate in the cytosol. (S)-Dihydroorotate amidohydrolase (EC 3.5.2.3), no gene assigned.
- H2O + UppppU => UTP + UMP in the cytosol. P1,P4-Bis(5'-nucleosyl)-tetraphosphate nucleotidohydrolase (EC 3.6.1.17), no gene assigned.
- UTP + Cytidine => UDP + CMP in the cytosol. UTP:cytidine 5'-phosphotransferase (EC 2.7.1.48), no gene assigned.
- ATP + NH3 + UTP <=> ADP + Phosphate + CTP + 2 H+ in the cytosol. UTP:ammonia ligase(ADP-forming) (EC 6.3.4.2), no gene assigned.
- H2O + ATP + L-Glutamine + UTP => ADP + Phosphate + L-Glutamate + CTP + 2 H+ in the cytosol. UTP:ammonia ligase(ADP-forming) (EC 6.3.4.2), no gene assigned.
- UTP + Uridine => UDP + UMP in the cytosol. UTP:uridine 5'-phosphotransferase (EC 2.7.1.48), no gene assigned.
- ATP + UMP <=> ADP + UDP in the cytosol. ATP:nucleoside-phosphate phosphotransferase (EC 2.7.4.4, 2.7.4.14, 2.7.4.22, 2.7.4.-), no gene assigned.
- H+ + Orotidylic acid <=> CO2 + UMP in the cytosol. Orotidine-5'-phosphate carboxy-lyase (EC 4.1.1.23), no gene assigned.
- UTP + trdrd => H2O + dUTP + trdox in the cytosol. Ribonucleotide reductase: UTP (EC 1.17.4.2), no gene assigned.
- H2O + dUTP => PPi + dUMP in the cytosol. dUTP nucleotidohydrolase (EC 3.6.1.19, 3.6.1.23), no gene assigned.
- ATP + dUMP <=> ADP + dUDP in the cytosol. ATP:dTMP phosphotransferase (EC 2.7.4.4, 2.7.4.9), no gene assigned.
- H2O + dUMP => Phosphate + H+ + Deoxyuridine in the cytosol. 5'-nucleotidase (dUMP) (EC 3.1.3.5, 3.1.3.5), no gene assigned.
- ATP + Deoxyuridine => ADP + dUMP in the cytosol. ATP:deoxyuridine 5'-phosphotransferase (EC 2.7.1.21), no gene assigned.
- Phosphate + H+ + Deoxyuridine <=> Uracil + deoxyribose-1-phosphate in the cytosol. deoxyuridine:orthophosphate 2-deoxy-D-ribosyltransferase (EC 2.4.2.1, 2.4.2.4, 2.4.2.23, 2.4.2.2), no gene assigned.
- Uracil + PRPP => PPi + UMP in the cytosol. UMP:pyrophosphate phosphoribosyltransferase (EC 2.4.2.9), no gene assigned.
- Uracil + ribose-5-phosphate => H2O + Pseudouridine 5'-phosphate in the cytosol. Uracil hydro-lyase (adding D-ribose 5-phosphate) (EC 4.2.1.70), no gene assigned.
- Phosphate + H+ + Uridine <=> Uracil + Ribose 1-phosphate in the cytosol. Uridine:orthophosphate ribosyltransferase (EC 2.4.2.2, 2.4.2.3), no gene assigned.
- Phosphate + H+ + Cytidine <=> Cytosine + Ribose 1-phosphate in the cytosol. Cytidine:orthophosphate alpha-D-ribosyltransferase (EC 2.4.2.2), no gene assigned.
- Phosphate + H+ + Thymidine <=> Thymine + deoxyribose-1-phosphate in the cytosol. Thymidine:orthophosphate deoxyribosyltransferase (EC 2.4.2.4), no gene assigned.
- Uridine + dUTP => UMP + dUDP in the cytosol. dUTP:uridine 5'-phosphotransferase (EC 2.7.1.48), no gene assigned.
- dUTP + Cytidine => CMP + dUDP in the cytosol. dUTP:cytidine 5'-phosphotransferase (EC 2.7.1.48), no gene assigned.
- NADH + H+ + Orotate => NAD + S-Dihydroorotate in the cytosol. (S)-Dihydroorotate:(acceptor) oxidoreductase (EC 1.3.1.14, 1.3.99.11, 1.3.3.2), no gene assigned.
- PRPP + Orotate => PPi + Orotidylic acid in the cytosol. Orotidine-5'-phosphate:pyrophosphate phosphoribosyltransferase (EC 2.4.2.10), no gene assigned.
- ATP + dTMP <=> ADP + dTDP in the cytosol. ATP:dTMP phosphotransferase (EC 2.7.4.12, 2.7.4.9), no gene assigned.
- H2O + H+ + Deoxycytidine => NH3 + Deoxyuridine in the cytosol. Deoxycytidine aminohydrolase (EC 3.5.4.14, 3.5.4.5), no gene assigned.
- ATP + Pseudouridine => ADP + Pseudouridine 5'-phosphate in the cytosol. ATP:pseudouridine 5'-phosphotransferase (EC 2.7.1.83), no gene assigned.
- H2O + 2',3'-Cyclic UMP => 3'-UMP in the cytosol. 2',3'-Cyclic UMP 3'-nucleotidohydrolase (EC 3.1.4.16), no gene assigned.
- H2O + 3'-UMP => Phosphate + H+ + Uridine in the cytosol. Uridine 3'-monophosphate phosphohydrolase (EC 3.1.3.6), no gene assigned.
- ATP + Uridine => ADP + UMP in the cytosol. ATP:uridine 5'-phosphotransferase (EC 2.7.1.48), no gene assigned.
- GTP + Uridine => GDP + UMP in the cytosol. GTP:uridine 5'-phosphotransferase (EC 2.7.1.48), no gene assigned.
- ITP + Uridine => IDP + UMP in the cytosol. ITP:uridine 5'-phosphotransferase (EC 2.7.1.48), no gene assigned.
- dGTP + Uridine => UMP + dGDP in the cytosol. dGTP:uridine 5'-phosphotransferase (EC 2.7.1.48), no gene assigned.
- H2O + 2',3'-Cyclic CMP => 3'-CMP in the cytosol. 2',3'-Cyclic CMP 3'-nucleotidohydrolase (EC 3.1.4.16), no gene assigned.
- H2O + 3'-CMP => Phosphate + H+ + Cytidine in the cytosol. Cytidine 3'-phosphate phosphohydrolase (EC 3.1.3.6), no gene assigned.
- ATP + Cytidine => ADP + CMP in the cytosol. ATP:cytidine 5'-phosphotransferase (EC 2.7.1.48), no gene assigned.
- GTP + Cytidine => GDP + CMP in the cytosol. GTP:cytidine 5'-phosphotransferase (EC 2.7.1.48), no gene assigned.
- ITP + Cytidine => CMP + IDP in the cytosol. ITP:cytidine 5'-phosphotransferase (EC 2.7.1.48), no gene assigned.
- H2O + H+ + Cytidine => NH3 + Uridine in the cytosol. Cytidine aminohydrolase (EC 3.5.4.5), no gene assigned.
- dGTP + Cytidine => CMP + dGDP in the cytosol. dGTP:cytidine 5'-phosphotransferase (EC 2.7.1.48), no gene assigned.
- NADP + trdrd => NADPH + H+ + trdox in the cytosol. TRDR (EC 1.6.4.5, 1.8.1.9), no gene assigned.
- UDP + trdrd => H2O + dUDP + trdox in the cytosol. 2'-Deoxyuridine 5'-diphosphate:oxidized-thioredoxin (EC 1.17.4.1), no gene assigned.